Path2Models BMID000000142322: Biosynthesis of ansamycins
Organism: Propionibacterium avidum 44067
1 reaction and 1 gene.
The model assigns no subsystems; reactions are grouped by the KEGG pathway of their KEGG reaction, so a group may be only a fragment of its pathway. Arrows are two-way because the pipeline did not curate directions.

reaction | equation | compartment | EC | gene rule | PMID
sedoheptulose-7-phosphate:D-glyceraldehyde-3-phosphate glycolaldehydetransferase | sedoheptulose 7-phosphate(2-) + 1-deoxy-1-imino-D-erythrose 4-phosphate ⇌ 3-amino-3-deoxy-D-fructose 6-phosphate + D-ribose 5-phosphate | intracellular | 2.2.1.-, 2.2.1.1 | tkt [PALO_10705] | -